# Cardiolipin Biosynthesis CL(13:0/i-14:0/21:0/a-21:0) (SMP0197516)

Organism: Homo sapiens
Category: Metabolite Pathway / Metabolic

## Summary
Cardiolipin (CL) is an important component of the inner mitochondrial membrane where it constitutes about 20% of the total lipid composition. It is essential for the optimal function of numerous enzymes that are involved in mitochondrial energy metabolism (Wikipedia). Cardiolipin biosynthesis occurs mainly in the mitochondria, but there also exists an alternative synthesis route for CDP-diacylglycerol that takes place in the endoplasmic reticulum. This second route may supplement this pathway. All membrane-localized enzymes are coloured dark green in the image. First, dihydroxyacetone phosphate (or glycerone phosphate) from glycolysis is used by the cytosolic enzyme glycerol-3-phosphate dehydrogenase [NAD(+)] to synthesize sn-glycerol 3-phosphate. Second, the mitochondrial outer membrane enzyme glycerol-3-phosphate acyltransferase esterifies an acyl-group to the sn-1 position of sn-glycerol 3-phosphate to form 1-acyl-sn-glycerol 3-phosphate (lysophosphatidic acid or LPA). Third, the enzyme 1-acyl-sn-glycerol-3-phosphate acyltransferase converts LPA into phosphatidic acid (PA or 1,2-diacyl-sn-glycerol 3-phosphate) by esterifying an acyl-group to the sn-2 position of the glycerol backbone. PA is then transferred to the inner mitochondrial membrane to continue cardiolipin synthesis. Fourth, magnesium-dependent phosphatidate cytidylyltransferase catalyzes the conversion of PA into CDP-diacylglycerol. Fifth, CDP-diacylglycerol--glycerol-3-phosphate 3-phosphatidyltransferase synthesizes phosphatidylglycerophosphate (PGP). Sixth, phosphatidylglycerophosphatase and protein-tyrosine phosphatase dephosphorylates PGP to form phosphatidylglycerol (PG). Last, cardiolipin synthase catalyzes the synthesis of cardiolipin by transferring a phosphatidyl group from a second CDP-diacylglycerol to PG. It requires a divalent metal cation cofactor.

## References
PMID 16678169, PMID 21173190, PMID 22409430, PMID 16460752, PMID 24549054, PMID 7772607, PMID 14702039, PMID 17974005